L_lactis_3A (DriesClose/Validation-PaRMMoSaHN): mevalonate pathway I
Organism: an organism or community that the file does not name
9 reactions and 7 genes.

reaction | equation | compartment | EC | gene rule | PMID
Acetyl-CoA:acetyl-CoA C-acetyltransferase | 2 Acetyl-CoA <-> CoA + Acetoacetyl-CoA | cytosol | 2.3.1.16, 2.3.1.9 | EABAIN_08110 or EABAIN_09725 | -
acetyl-CoA:acetoacetyl-CoA C-acetyltransferase (thioester-hydrolysing, carboxymethyl-forming) | H2O + Acetyl-CoA + Acetoacetyl-CoA -> H+ + CoA + HMG-CoA | cytosol | 2.3.3.10, 4.1.3.5 | EABAIN_08115 | -
(R)-Mevalonate:NADP+ oxidoreductase (CoA acylating) | 2 H+ + 2 NADPH + HMG-CoA -> 2 NADP + CoA + Mevalonic acid | cytosol | 1.1.1.34 | EABAIN_08105 | -
ATP:(R)-mevalonate 5-phosphotransferase | ATP + Mevalonic acid -> H+ + ADP + 5-phosphomevalonate | cytosol | 2.7.1.36 | EABAIN_02225 | -
ATP:(R)-5-phosphomevalonate phosphotransferase | H+ + ATP + 5-phosphomevalonate <-> ADP + 5-diphosphomevalonate | cytosol | 2.7.4.2 | - | -
ATP:(R)-5-diphosphomevalonate carboxy-lyase (adding ATP; isopentenyl-diphosphate-forming) | ATP + 5-diphosphomevalonate -> Phosphate + CO2 + ADP + Isopentenyldiphosphate | cytosol | 4.1.1.33 | EABAIN_02230 | -
Isopentenyl-diphosphate delta3-delta2-isomerase | Isopentenyldiphosphate <-> DMAPP | cytosol | 5.3.3.2 | EABAIN_02240 | -
butanoyl-CoA:acetyl-CoA C-butanoyltransferase | Acetyl-CoA + Butyryl-CoA <-> CoA + 3-Oxohexanoyl-CoA | cytosol | 2.3.1.9, 2.3.1.16 | EABAIN_08110 or EABAIN_09725 | -
Isopentenyl phosphate isomerase | Isopentenyl phosphate <-> DMAP | cytosol | 5.3.3.2 | EABAIN_02240 | -